One subsystem of The Consensus Genome-Scale Metabolic Model of Yeast (SysBioChalmers/overflow), a genome-scale metabolic model of Saccharomyces cerevisiae S288C: 713 reactions and 32 genes (part 8 of 8).

- 0.0433912 prot_standard [cytoplasm] + 1-acylglycerophosphocholine (18:1) [mitochondrial membrane] + oleoyl-CoA [mitochondrial membrane] -> phosphatidylcholine (1-18:1, 2-18:1) [mitochondrial membrane] + CoA [mitochondrial membrane]. lysoPC acyltransferase (1-18:1, 2-18:1), mitochondrial membrane, no gene assigned.
- 0.0427383 prot_Q06510 [cytoplasm] + 1-acylglycerophosphocholine (16:0) [mitochondrial membrane] + cardiolipin (1-16:1, 2-18:1, 3-18:1, 4-18:1) [mitochondrial membrane] -> monolysocardiolipin (1-16:1, 2-18:1, 4-18:1) [mitochondrial membrane] + phosphatidylcholine (1-16:0, 2-18:1) [mitochondrial membrane]. MLCL (1-16:1, 2-18:1, 4-18:1):PC (1-16:0, 2-18:1) acyltransferase, mitochondrial membrane (reversible) (EC 2.3.1.23), encoded by TAZ1. PMID 22345606.
- 0.0427383 prot_Q06510 [cytoplasm] + 1-acylglycerophosphocholine (16:1) [mitochondrial membrane] + cardiolipin (1-16:1, 2-18:1, 3-18:1, 4-18:1) [mitochondrial membrane] -> monolysocardiolipin (1-16:1, 2-18:1, 4-18:1) [mitochondrial membrane] + phosphatidylcholine (1-16:1, 2-18:1) [mitochondrial membrane]. MLCL (1-16:1, 2-18:1, 4-18:1):PC (1-16:1, 2-18:1) acyltransferase, mitochondrial membrane (reversible) (EC 2.3.1.23), encoded by TAZ1. PMID 22345606.
- 0.0427383 prot_Q06510 [cytoplasm] + 1-acylglycerophosphocholine (18:0) [mitochondrial membrane] + cardiolipin (1-16:1, 2-18:1, 3-18:1, 4-18:1) [mitochondrial membrane] -> monolysocardiolipin (1-16:1, 2-18:1, 4-18:1) [mitochondrial membrane] + phosphatidylcholine (1-18:0, 2-18:1) [mitochondrial membrane]. MLCL (1-16:1, 2-18:1, 4-18:1):PC (1-18:0, 2-18:1) acyltransferase, mitochondrial membrane (reversible) (EC 2.3.1.23), encoded by TAZ1. PMID 22345606.
- 0.0427383 prot_Q06510 [cytoplasm] + 1-acylglycerophosphocholine (18:0) [mitochondrial membrane] + cardiolipin (1-16:0, 2-18:1, 3-18:1, 4-18:1) [mitochondrial membrane] -> monolysocardiolipin (1-16:0, 2-18:1, 4-18:1) [mitochondrial membrane] + phosphatidylcholine (1-18:0, 2-18:1) [mitochondrial membrane]. MLCL (1-16:0, 2-18:1, 4-18:1):PC (1-18:0, 2-18:1) acyltransferase, mitochondrial membrane (reversible) (EC 2.3.1.23), encoded by TAZ1. PMID 22345606.
- 0.0433912 prot_standard [cytoplasm] + 1-acylglycerophosphocholine (16:1) [mitochondrial membrane] + palmitoleoyl-CoA(4-) [mitochondrial membrane] -> phosphatidylcholine (1-16:1, 2-16:1) [mitochondrial membrane] + CoA [mitochondrial membrane]. lysoPC acyltransferase (1-16:1, 2-16:1), mitochondrial membrane, no gene assigned.
- 0.0433912 prot_standard [cytoplasm] + 1-acylglycerophosphocholine (16:1) [mitochondrial membrane] + oleoyl-CoA [mitochondrial membrane] -> phosphatidylcholine (1-16:1, 2-18:1) [mitochondrial membrane] + CoA [mitochondrial membrane]. lysoPC acyltransferase (1-16:1, 2-18:1), mitochondrial membrane, no gene assigned.
- 0.0433912 prot_standard [cytoplasm] + 1-acylglycerophosphocholine (16:0) [mitochondrial membrane] + palmitoleoyl-CoA(4-) [mitochondrial membrane] -> phosphatidylcholine (1-16:0, 2-16:1) [mitochondrial membrane] + CoA [mitochondrial membrane]. lysoPC acyltransferase (1-16:0, 2-16:1), mitochondrial membrane, no gene assigned.
- 0.0433912 prot_standard [cytoplasm] + 1-acylglycerophosphocholine (16:0) [mitochondrial membrane] + oleoyl-CoA [mitochondrial membrane] -> phosphatidylcholine (1-16:0, 2-18:1) [mitochondrial membrane] + CoA [mitochondrial membrane]. lysoPC acyltransferase (1-16:0, 2-18:1), mitochondrial membrane, no gene assigned.
- 0.0433912 prot_standard [cytoplasm] + 1-acylglycerophosphocholine (18:0) [mitochondrial membrane] + palmitoleoyl-CoA(4-) [mitochondrial membrane] -> phosphatidylcholine (1-18:0, 2-16:1) [mitochondrial membrane] + CoA [mitochondrial membrane]. lysoPC acyltransferase (1-18:0, 2-16:1), mitochondrial membrane, no gene assigned.
- 0.0433912 prot_standard [cytoplasm] + 1-acylglycerophosphocholine (18:0) [mitochondrial membrane] + oleoyl-CoA [mitochondrial membrane] -> phosphatidylcholine (1-18:0, 2-18:1) [mitochondrial membrane] + CoA [mitochondrial membrane]. lysoPC acyltransferase (1-18:0, 2-18:1), mitochondrial membrane, no gene assigned.
- 4334.52 prot_Q07560 [cytoplasm] + CDP-diacylglycerol (1-16:1, 2-16:1) [mitochondrial membrane] + phosphatidylglycerol (1-16:1, 2-18:1) [mitochondrial membrane] -> 2 H+ [mitochondrial membrane] + CMP [mitochondrial membrane] + cardiolipin (1-16:1, 2-16:1, 3-16:1, 4-18:1) [mitochondrial membrane]. CL synthase (1-16:1, 2-16:1, 3-16:1, 4-18:1), mitochondrial membrane (EC 2.7.8.41), encoded by CRD1. PMID 22345606. model.S(1588,1251) curated (PR #222)
- 4334.52 prot_Q07560 [cytoplasm] + CDP-diacylglycerol (1-18:0, 2-16:1) [mitochondrial membrane] + phosphatidylglycerol (1-16:1, 2-18:1) [mitochondrial membrane] -> 2 H+ [mitochondrial membrane] + CMP [mitochondrial membrane] + cardiolipin (1-18:0, 2-16:1, 3-16:1, 4-18:1) [mitochondrial membrane]. CL synthase (1-18:0, 2-16:1, 3-16:1, 4-18:1), mitochondrial membrane (EC 2.7.8.41), encoded by CRD1. PMID 22345606. model.S(1588,1257) curated (PR #222)
- 4334.52 prot_Q07560 [cytoplasm] + CDP-diacylglycerol (1-18:1, 2-16:1) [mitochondrial membrane] + phosphatidylglycerol (1-16:1, 2-18:1) [mitochondrial membrane] -> 2 H+ [mitochondrial membrane] + CMP [mitochondrial membrane] + cardiolipin (1-18:1, 2-16:1, 3-16:1, 4-18:1) [mitochondrial membrane]. CL synthase (1-18:1, 2-16:1, 3-16:1, 4-18:1), mitochondrial membrane (EC 2.7.8.41), encoded by CRD1. PMID 22345606. model.S(1588,1263) curated (PR #222)
- 4334.52 prot_Q07560 [cytoplasm] + CDP-diacylglycerol (1-16:0, 2-18:1) [mitochondrial membrane] + phosphatidylglycerol (1-16:1, 2-18:1) [mitochondrial membrane] -> 2 H+ [mitochondrial membrane] + CMP [mitochondrial membrane] + cardiolipin (1-16:0, 2-18:1, 3-16:1, 4-18:1) [mitochondrial membrane]. CL synthase (1-16:0, 2-18:1, 3-16:1, 4-18:1), mitochondrial membrane (EC 2.7.8.41), encoded by CRD1. PMID 22345606. model.S(1588,1269) curated (PR #222)
- 4334.52 prot_Q07560 [cytoplasm] + CDP-diacylglycerol (1-16:1, 2-18:1) [mitochondrial membrane] + phosphatidylglycerol (1-16:1, 2-18:1) [mitochondrial membrane] -> 2 H+ [mitochondrial membrane] + CMP [mitochondrial membrane] + cardiolipin (1-16:1, 2-18:1, 3-16:1, 4-18:1) [mitochondrial membrane]. CL synthase (1-16:1, 2-18:1, 3-16:1, 4-18:1), mitochondrial membrane (EC 2.7.8.41), encoded by CRD1. PMID 22345606. model.S(1588,1275) curated (PR #222)
- 0.490344 prot_Q08959 [cytoplasm] + H2O [mitochondrial membrane] + phosphatidylglycerol (1-16:1, 2-18:1) [mitochondrial membrane] -> 2 H+ [mitochondrial membrane] + glycerol 3-phosphate [mitochondrial membrane] + diglyceride (1-16:1, 2-18:1) [mitochondrial membrane]. PG phospholipase C (1-16:1, 2-18:1), mitochondrial membrane (EC 3.1.4.-), encoded by PGC1. PMID 22345606. model.S(1588,1777) curated (PR #222)
- 93.0332 prot_P25578 [cytoplasm] + CDP-diacylglycerol (1-16:0, 2-16:1) [mitochondrial membrane] + glycerol 3-phosphate [mitochondrial membrane] -> CMP [mitochondrial membrane] + 3-(3-sn-phosphatidyl)-sn-glycerol 1-phosphate (1-16:0, 2-16:1) [mitochondrial membrane]. phosphatidylglycerolphosphate synthase (1-16:0, 2-16:1), mitochondrial membrane (EC 2.7.8.5), encoded by PGS1. PMID 22345606. model.S(1588,1228) curated (PR #222)
- 0.242419 prot_P38812 [cytoplasm] + 3-(3-sn-phosphatidyl)-sn-glycerol 1-phosphate (1-16:0, 2-16:1) [mitochondrial membrane] + H2O [mitochondrial membrane] -> 2 H+ [mitochondrial membrane] + phosphatidylglycerol (1-16:0, 2-16:1) [mitochondrial membrane] + phosphate [mitochondrial membrane]. PGP phosphatase (1-16:0, 2-16:1), mitochondrial membrane (EC 3.1.3.27), encoded by GEP4. PMID 22345606. model.S(1588,1234) curated (PR #222)
- 4334.52 prot_Q07560 [cytoplasm] + CDP-diacylglycerol (1-16:0, 2-16:1) [mitochondrial membrane] + phosphatidylglycerol (1-16:0, 2-16:1) [mitochondrial membrane] -> 2 H+ [mitochondrial membrane] + CMP [mitochondrial membrane] + cardiolipin (1-16:0, 2-16:1, 3-16:0, 4-16:1) [mitochondrial membrane]. CL synthase (1-16:0, 2-16:1, 3-16:0, 4-16:1), mitochondrial membrane (EC 2.7.8.41), encoded by CRD1. PMID 22345606. model.S(1588,1240) curated (PR #222)
- 8.10821 prot_P53264 [cytoplasm] + H2O [mitochondrial membrane] + cardiolipin (1-16:0, 2-16:1, 3-16:0, 4-16:1) [mitochondrial membrane] -> H+ [mitochondrial membrane] + monolysocardiolipin (2-16:1, 3-16:0, 4-16:1) [mitochondrial membrane] + palmitate [mitochondrial membrane]. CL (1-16:0, 2-16:1, 3-16:0, 4-16:1) phospholipase (1-position), mitochondrial membrane (EC 3.5.1.-), encoded by CLD1. PMID 22345606.
- 8.10821 prot_P53264 [cytoplasm] + H2O [mitochondrial membrane] + cardiolipin (1-16:0, 2-16:1, 3-16:0, 4-16:1) [mitochondrial membrane] -> H+ [mitochondrial membrane] + palmitate [mitochondrial membrane] + monolysocardiolipin (1-16:0, 2-16:1, 4-16:1) [mitochondrial membrane]. CL (1-16:0, 2-16:1, 3-16:0, 4-16:1) phospholipase (3-position), mitochondrial membrane (EC 3.5.1.-), encoded by CLD1. PMID 22345606.
- 4334.52 prot_Q07560 [cytoplasm] + CDP-diacylglycerol (1-16:1, 2-16:1) [mitochondrial membrane] + phosphatidylglycerol (1-16:0, 2-16:1) [mitochondrial membrane] -> 2 H+ [mitochondrial membrane] + CMP [mitochondrial membrane] + cardiolipin (1-16:1, 2-16:1, 3-16:0, 4-16:1) [mitochondrial membrane]. CL synthase (1-16:1, 2-16:1, 3-16:0, 4-16:1), mitochondrial membrane (EC 2.7.8.41), encoded by CRD1. PMID 22345606. model.S(1588,1246) curated (PR #222)
- 4334.52 prot_Q07560 [cytoplasm] + CDP-diacylglycerol (1-18:0, 2-16:1) [mitochondrial membrane] + phosphatidylglycerol (1-16:0, 2-16:1) [mitochondrial membrane] -> 2 H+ [mitochondrial membrane] + CMP [mitochondrial membrane] + cardiolipin (1-18:0, 2-16:1, 3-16:0, 4-16:1) [mitochondrial membrane]. CL synthase (1-18:0, 2-16:1, 3-16:0, 4-16:1), mitochondrial membrane (EC 2.7.8.41), encoded by CRD1. PMID 22345606. model.S(1588,1252) curated (PR #222)
- 8.10821 prot_P53264 [cytoplasm] + H2O [mitochondrial membrane] + cardiolipin (1-18:0, 2-16:1, 3-16:0, 4-16:1) [mitochondrial membrane] -> H+ [mitochondrial membrane] + monolysocardiolipin (2-16:1, 3-16:0, 4-16:1) [mitochondrial membrane] + stearate [mitochondrial membrane]. CL (1-18:0, 2-16:1, 3-16:0, 4-16:1) phospholipase (1-position), mitochondrial membrane (EC 3.5.1.-), encoded by CLD1. PMID 22345606.
- 8.10821 prot_P53264 [cytoplasm] + H2O [mitochondrial membrane] + cardiolipin (1-18:0, 2-16:1, 3-16:0, 4-16:1) [mitochondrial membrane] -> H+ [mitochondrial membrane] + palmitate [mitochondrial membrane] + monolysocardiolipin (1-18:0, 2-16:1, 4-16:1) [mitochondrial membrane]. CL (1-18:0, 2-16:1, 3-16:0, 4-16:1) phospholipase (3-position), mitochondrial membrane (EC 3.5.1.-), encoded by CLD1. PMID 22345606.
- 4334.52 prot_Q07560 [cytoplasm] + CDP-diacylglycerol (1-18:1, 2-16:1) [mitochondrial membrane] + phosphatidylglycerol (1-16:0, 2-16:1) [mitochondrial membrane] -> 2 H+ [mitochondrial membrane] + CMP [mitochondrial membrane] + cardiolipin (1-18:1, 2-16:1, 3-16:0, 4-16:1) [mitochondrial membrane]. CL synthase (1-18:1, 2-16:1, 3-16:0, 4-16:1), mitochondrial membrane (EC 2.7.8.41), encoded by CRD1. PMID 22345606. model.S(1588,1258) curated (PR #222)
- 4334.52 prot_Q07560 [cytoplasm] + CDP-diacylglycerol (1-16:0, 2-18:1) [mitochondrial membrane] + phosphatidylglycerol (1-16:0, 2-16:1) [mitochondrial membrane] -> 2 H+ [mitochondrial membrane] + CMP [mitochondrial membrane] + cardiolipin (1-16:0, 2-18:1, 3-16:0, 4-16:1) [mitochondrial membrane]. CL synthase (1-16:0, 2-18:1, 3-16:0, 4-16:1), mitochondrial membrane (EC 2.7.8.41), encoded by CRD1. PMID 22345606. model.S(1588,1264) curated (PR #222)
- 8.10821 prot_P53264 [cytoplasm] + H2O [mitochondrial membrane] + cardiolipin (1-16:0, 2-18:1, 3-16:0, 4-16:1) [mitochondrial membrane] -> H+ [mitochondrial membrane] + palmitate [mitochondrial membrane] + monolysocardiolipin (2-18:1, 3-16:0, 4-16:1) [mitochondrial membrane]. CL (1-16:0, 2-18:1, 3-16:0, 4-16:1) phospholipase (1-position), mitochondrial membrane (EC 3.5.1.-), encoded by CLD1. PMID 22345606.
- 8.10821 prot_P53264 [cytoplasm] + H2O [mitochondrial membrane] + cardiolipin (1-16:0, 2-18:1, 3-16:0, 4-16:1) [mitochondrial membrane] -> H+ [mitochondrial membrane] + palmitate [mitochondrial membrane] + monolysocardiolipin (1-16:0, 2-18:1, 4-16:1) [mitochondrial membrane]. CL (1-16:0, 2-18:1, 3-16:0, 4-16:1) phospholipase (3-position), mitochondrial membrane (EC 3.5.1.-), encoded by CLD1. PMID 22345606.
- 4334.52 prot_Q07560 [cytoplasm] + CDP-diacylglycerol (1-16:1, 2-18:1) [mitochondrial membrane] + phosphatidylglycerol (1-16:0, 2-16:1) [mitochondrial membrane] -> 2 H+ [mitochondrial membrane] + CMP [mitochondrial membrane] + cardiolipin (1-16:1, 2-18:1, 3-16:0, 4-16:1) [mitochondrial membrane]. CL synthase (1-16:1, 2-18:1, 3-16:0, 4-16:1), mitochondrial membrane (EC 2.7.8.41), encoded by CRD1. PMID 22345606. model.S(1588,1270) curated (PR #222)
- 0.490344 prot_Q08959 [cytoplasm] + H2O [mitochondrial membrane] + phosphatidylglycerol (1-16:0, 2-16:1) [mitochondrial membrane] -> 2 H+ [mitochondrial membrane] + glycerol 3-phosphate [mitochondrial membrane] + diglyceride (1-16:0, 2-16:1) [mitochondrial membrane]. PG phospholipase C (1-16:0, 2-16:1), mitochondrial membrane (EC 3.1.4.-), encoded by PGC1. PMID 22345606. model.S(1588,1772) curated (PR #222)
- 93.0332 prot_P25578 [cytoplasm] + CDP-diacylglycerol (1-16:1, 2-16:1) [mitochondrial membrane] + glycerol 3-phosphate [mitochondrial membrane] -> CMP [mitochondrial membrane] + 3-(3-sn-phosphatidyl)-sn-glycerol 1-phosphate (1-16:1, 2-16:1) [mitochondrial membrane]. phosphatidylglycerolphosphate synthase (1-16:1, 2-16:1), mitochondrial membrane (EC 2.7.8.5), encoded by PGS1. PMID 22345606. model.S(1588,1229) curated (PR #222)
- 0.242419 prot_P38812 [cytoplasm] + 3-(3-sn-phosphatidyl)-sn-glycerol 1-phosphate (1-16:1, 2-16:1) [mitochondrial membrane] + H2O [mitochondrial membrane] -> 2 H+ [mitochondrial membrane] + phosphate [mitochondrial membrane] + phosphatidylglycerol (1-16:1, 2-16:1) [mitochondrial membrane]. PGP phosphatase (1-16:1, 2-16:1), mitochondrial membrane (EC 3.1.3.27), encoded by GEP4. PMID 22345606. model.S(1588,1235) curated (PR #222)
- 4334.52 prot_Q07560 [cytoplasm] + CDP-diacylglycerol (1-16:0, 2-16:1) [mitochondrial membrane] + phosphatidylglycerol (1-16:1, 2-16:1) [mitochondrial membrane] -> 2 H+ [mitochondrial membrane] + CMP [mitochondrial membrane] + cardiolipin (1-16:0, 2-16:1, 3-16:1, 4-16:1) [mitochondrial membrane]. CL synthase (1-16:0, 2-16:1, 3-16:1, 4-16:1), mitochondrial membrane (EC 2.7.8.41), encoded by CRD1. PMID 22345606. model.S(1588,1241) curated (PR #222)
- 4334.52 prot_Q07560 [cytoplasm] + CDP-diacylglycerol (1-16:1, 2-16:1) [mitochondrial membrane] + phosphatidylglycerol (1-16:1, 2-16:1) [mitochondrial membrane] -> 2 H+ [mitochondrial membrane] + CMP [mitochondrial membrane] + cardiolipin (1-16:1, 2-16:1, 3-16:1, 4-16:1) [mitochondrial membrane]. CL synthase (1-16:1, 2-16:1, 3-16:1, 4-16:1), mitochondrial membrane (EC 2.7.8.41), encoded by CRD1. PMID 22345606. model.S(1588,1247) curated (PR #222)
- 4334.52 prot_Q07560 [cytoplasm] + CDP-diacylglycerol (1-18:0, 2-16:1) [mitochondrial membrane] + phosphatidylglycerol (1-16:1, 2-16:1) [mitochondrial membrane] -> 2 H+ [mitochondrial membrane] + CMP [mitochondrial membrane] + cardiolipin (1-18:0, 2-16:1, 3-16:1, 4-16:1) [mitochondrial membrane]. CL synthase (1-18:0, 2-16:1, 3-16:1, 4-16:1), mitochondrial membrane (EC 2.7.8.41), encoded by CRD1. PMID 22345606. model.S(1588,1253) curated (PR #222)
- 4334.52 prot_Q07560 [cytoplasm] + CDP-diacylglycerol (1-18:1, 2-16:1) [mitochondrial membrane] + phosphatidylglycerol (1-16:1, 2-16:1) [mitochondrial membrane] -> 2 H+ [mitochondrial membrane] + CMP [mitochondrial membrane] + cardiolipin (1-18:1, 2-16:1, 3-16:1, 4-16:1) [mitochondrial membrane]. CL synthase (1-18:1, 2-16:1, 3-16:1, 4-16:1), mitochondrial membrane (EC 2.7.8.41), encoded by CRD1. PMID 22345606. model.S(1588,1259) curated (PR #222)
- 4334.52 prot_Q07560 [cytoplasm] + CDP-diacylglycerol (1-16:0, 2-18:1) [mitochondrial membrane] + phosphatidylglycerol (1-16:1, 2-16:1) [mitochondrial membrane] -> 2 H+ [mitochondrial membrane] + CMP [mitochondrial membrane] + cardiolipin (1-16:0, 2-18:1, 3-16:1, 4-16:1) [mitochondrial membrane]. CL synthase (1-16:0, 2-18:1, 3-16:1, 4-16:1), mitochondrial membrane (EC 2.7.8.41), encoded by CRD1. PMID 22345606. model.S(1588,1265) curated (PR #222)
- 4334.52 prot_Q07560 [cytoplasm] + CDP-diacylglycerol (1-16:1, 2-18:1) [mitochondrial membrane] + phosphatidylglycerol (1-16:1, 2-16:1) [mitochondrial membrane] -> 2 H+ [mitochondrial membrane] + CMP [mitochondrial membrane] + cardiolipin (1-16:1, 2-18:1, 3-16:1, 4-16:1) [mitochondrial membrane]. CL synthase (1-16:1, 2-18:1, 3-16:1, 4-16:1), mitochondrial membrane (EC 2.7.8.41), encoded by CRD1. PMID 22345606. model.S(1588,1271) curated (PR #222)
- 0.490344 prot_Q08959 [cytoplasm] + H2O [mitochondrial membrane] + phosphatidylglycerol (1-16:1, 2-16:1) [mitochondrial membrane] -> 2 H+ [mitochondrial membrane] + glycerol 3-phosphate [mitochondrial membrane] + diglyceride (1-16:1, 2-16:1) [mitochondrial membrane]. PG phospholipase C (1-16:1, 2-16:1), mitochondrial membrane (EC 3.1.4.-), encoded by PGC1. PMID 22345606. model.S(1588,1773) curated (PR #222)
- 93.0332 prot_P25578 [cytoplasm] + CDP-diacylglycerol (1-18:0, 2-16:1) [mitochondrial membrane] + glycerol 3-phosphate [mitochondrial membrane] -> CMP [mitochondrial membrane] + 3-(3-sn-phosphatidyl)-sn-glycerol 1-phosphate (1-18:0, 2-16:1) [mitochondrial membrane]. phosphatidylglycerolphosphate synthase (1-18:0, 2-16:1), mitochondrial membrane (EC 2.7.8.5), encoded by PGS1. PMID 22345606. model.S(1588,1230) curated (PR #222)
- 0.242419 prot_P38812 [cytoplasm] + 3-(3-sn-phosphatidyl)-sn-glycerol 1-phosphate (1-18:0, 2-16:1) [mitochondrial membrane] + H2O [mitochondrial membrane] -> 2 H+ [mitochondrial membrane] + phosphate [mitochondrial membrane] + phosphatidylglycerol (1-18:0, 2-16:1) [mitochondrial membrane]. PGP phosphatase (1-18:0, 2-16:1), mitochondrial membrane (EC 3.1.3.27), encoded by GEP4. PMID 22345606. model.S(1588,1236) curated (PR #222)
- 4334.52 prot_Q07560 [cytoplasm] + CDP-diacylglycerol (1-16:0, 2-16:1) [mitochondrial membrane] + phosphatidylglycerol (1-18:0, 2-16:1) [mitochondrial membrane] -> 2 H+ [mitochondrial membrane] + CMP [mitochondrial membrane] + cardiolipin (1-16:0, 2-16:1, 3-18:0, 4-16:1) [mitochondrial membrane]. CL synthase (1-16:0, 2-16:1, 3-18:0, 4-16:1), mitochondrial membrane (EC 2.7.8.41), encoded by CRD1. PMID 22345606. model.S(1588,1242) curated (PR #222)
- 8.10821 prot_P53264 [cytoplasm] + H2O [mitochondrial membrane] + cardiolipin (1-16:0, 2-16:1, 3-18:0, 4-16:1) [mitochondrial membrane] -> H+ [mitochondrial membrane] + palmitate [mitochondrial membrane] + monolysocardiolipin (2-16:1, 3-18:0, 4-16:1) [mitochondrial membrane]. CL (1-16:0, 2-16:1, 3-18:0, 4-16:1) phospholipase (1-position), mitochondrial membrane (EC 3.5.1.-), encoded by CLD1. PMID 22345606.
- 8.10821 prot_P53264 [cytoplasm] + H2O [mitochondrial membrane] + cardiolipin (1-16:0, 2-16:1, 3-18:0, 4-16:1) [mitochondrial membrane] -> H+ [mitochondrial membrane] + stearate [mitochondrial membrane] + monolysocardiolipin (1-16:0, 2-16:1, 4-16:1) [mitochondrial membrane]. CL (1-16:0, 2-16:1, 3-18:0, 4-16:1) phospholipase (3-position), mitochondrial membrane (EC 3.5.1.-), encoded by CLD1. PMID 22345606.
- 4334.52 prot_Q07560 [cytoplasm] + CDP-diacylglycerol (1-16:1, 2-16:1) [mitochondrial membrane] + phosphatidylglycerol (1-18:0, 2-16:1) [mitochondrial membrane] -> 2 H+ [mitochondrial membrane] + CMP [mitochondrial membrane] + cardiolipin (1-16:1, 2-16:1, 3-18:0, 4-16:1) [mitochondrial membrane]. CL synthase (1-16:1, 2-16:1, 3-18:0, 4-16:1), mitochondrial membrane (EC 2.7.8.41), encoded by CRD1. PMID 22345606. model.S(1588,1248) curated (PR #222)
- 4334.52 prot_Q07560 [cytoplasm] + CDP-diacylglycerol (1-18:0, 2-16:1) [mitochondrial membrane] + phosphatidylglycerol (1-18:0, 2-16:1) [mitochondrial membrane] -> 2 H+ [mitochondrial membrane] + CMP [mitochondrial membrane] + cardiolipin (1-18:0, 2-16:1, 3-18:0, 4-16:1) [mitochondrial membrane]. CL synthase (1-18:0, 2-16:1, 3-18:0, 4-16:1), mitochondrial membrane (EC 2.7.8.41), encoded by CRD1. PMID 22345606. model.S(1588,1254) curated (PR #222)
- 8.10821 prot_P53264 [cytoplasm] + H2O [mitochondrial membrane] + cardiolipin (1-18:0, 2-16:1, 3-18:0, 4-16:1) [mitochondrial membrane] -> H+ [mitochondrial membrane] + monolysocardiolipin (2-16:1, 3-18:0, 4-16:1) [mitochondrial membrane] + stearate [mitochondrial membrane]. CL (1-18:0, 2-16:1, 3-18:0, 4-16:1) phospholipase (1-position), mitochondrial membrane (EC 3.5.1.-), encoded by CLD1. PMID 22345606.
- 8.10821 prot_P53264 [cytoplasm] + H2O [mitochondrial membrane] + cardiolipin (1-18:0, 2-16:1, 3-18:0, 4-16:1) [mitochondrial membrane] -> H+ [mitochondrial membrane] + stearate [mitochondrial membrane] + monolysocardiolipin (1-18:0, 2-16:1, 4-16:1) [mitochondrial membrane]. CL (1-18:0, 2-16:1, 3-18:0, 4-16:1) phospholipase (3-position), mitochondrial membrane (EC 3.5.1.-), encoded by CLD1. PMID 22345606.
- 4334.52 prot_Q07560 [cytoplasm] + CDP-diacylglycerol (1-18:1, 2-16:1) [mitochondrial membrane] + phosphatidylglycerol (1-18:0, 2-16:1) [mitochondrial membrane] -> 2 H+ [mitochondrial membrane] + CMP [mitochondrial membrane] + cardiolipin (1-18:1, 2-16:1, 3-18:0, 4-16:1) [mitochondrial membrane]. CL synthase (1-18:1, 2-16:1, 3-18:0, 4-16:1), mitochondrial membrane (EC 2.7.8.41), encoded by CRD1. PMID 22345606. model.S(1588,1260) curated (PR #222)
- 4334.52 prot_Q07560 [cytoplasm] + CDP-diacylglycerol (1-16:0, 2-18:1) [mitochondrial membrane] + phosphatidylglycerol (1-18:0, 2-16:1) [mitochondrial membrane] -> 2 H+ [mitochondrial membrane] + CMP [mitochondrial membrane] + cardiolipin (1-16:0, 2-18:1, 3-18:0, 4-16:1) [mitochondrial membrane]. CL synthase (1-16:0, 2-18:1, 3-18:0, 4-16:1), mitochondrial membrane (EC 2.7.8.41), encoded by CRD1. PMID 22345606. model.S(1588,1266) curated (PR #222)
- 8.10821 prot_P53264 [cytoplasm] + H2O [mitochondrial membrane] + cardiolipin (1-16:0, 2-18:1, 3-18:0, 4-16:1) [mitochondrial membrane] -> H+ [mitochondrial membrane] + palmitate [mitochondrial membrane] + monolysocardiolipin (2-18:1, 3-18:0, 4-16:1) [mitochondrial membrane]. CL (1-16:0, 2-18:1, 3-18:0, 4-16:1) phospholipase (1-position), mitochondrial membrane (EC 3.5.1.-), encoded by CLD1. PMID 22345606.
- 8.10821 prot_P53264 [cytoplasm] + H2O [mitochondrial membrane] + cardiolipin (1-16:0, 2-18:1, 3-18:0, 4-16:1) [mitochondrial membrane] -> H+ [mitochondrial membrane] + stearate [mitochondrial membrane] + monolysocardiolipin (1-16:0, 2-18:1, 4-16:1) [mitochondrial membrane]. CL (1-16:0, 2-18:1, 3-18:0, 4-16:1) phospholipase (3-position), mitochondrial membrane (EC 3.5.1.-), encoded by CLD1. PMID 22345606.
- 4334.52 prot_Q07560 [cytoplasm] + CDP-diacylglycerol (1-16:1, 2-18:1) [mitochondrial membrane] + phosphatidylglycerol (1-18:0, 2-16:1) [mitochondrial membrane] -> 2 H+ [mitochondrial membrane] + CMP [mitochondrial membrane] + cardiolipin (1-16:1, 2-18:1, 3-18:0, 4-16:1) [mitochondrial membrane]. CL synthase (1-16:1, 2-18:1, 3-18:0, 4-16:1), mitochondrial membrane (EC 2.7.8.41), encoded by CRD1. PMID 22345606. model.S(1588,1272) curated (PR #222)
- 0.490344 prot_Q08959 [cytoplasm] + H2O [mitochondrial membrane] + phosphatidylglycerol (1-18:0, 2-16:1) [mitochondrial membrane] -> 2 H+ [mitochondrial membrane] + glycerol 3-phosphate [mitochondrial membrane] + diglyceride (1-18:0, 2-16:1) [mitochondrial membrane]. PG phospholipase C (1-18:0, 2-16:1), mitochondrial membrane (EC 3.1.4.-), encoded by PGC1. PMID 22345606. model.S(1588,1774) curated (PR #222)
- 93.0332 prot_P25578 [cytoplasm] + CDP-diacylglycerol (1-18:1, 2-16:1) [mitochondrial membrane] + glycerol 3-phosphate [mitochondrial membrane] -> CMP [mitochondrial membrane] + 3-(3-sn-phosphatidyl)-sn-glycerol 1-phosphate (1-18:1, 2-16:1) [mitochondrial membrane]. phosphatidylglycerolphosphate synthase (1-18:1, 2-16:1), mitochondrial membrane (EC 2.7.8.5), encoded by PGS1. PMID 22345606. model.S(1588,1231) curated (PR #222)
- 0.242419 prot_P38812 [cytoplasm] + 3-(3-sn-phosphatidyl)-sn-glycerol 1-phosphate (1-18:1, 2-16:1) [mitochondrial membrane] + H2O [mitochondrial membrane] -> 2 H+ [mitochondrial membrane] + phosphate [mitochondrial membrane] + phosphatidylglycerol (1-18:1, 2-16:1) [mitochondrial membrane]. PGP phosphatase (1-18:1, 2-16:1), mitochondrial membrane (EC 3.1.3.27), encoded by GEP4. PMID 22345606. model.S(1588,1237) curated (PR #222)
- 4334.52 prot_Q07560 [cytoplasm] + CDP-diacylglycerol (1-16:0, 2-16:1) [mitochondrial membrane] + phosphatidylglycerol (1-18:1, 2-16:1) [mitochondrial membrane] -> 2 H+ [mitochondrial membrane] + CMP [mitochondrial membrane] + cardiolipin (1-16:0, 2-16:1, 3-18:1, 4-16:1) [mitochondrial membrane]. CL synthase (1-16:0, 2-16:1, 3-18:1, 4-16:1), mitochondrial membrane (EC 2.7.8.41), encoded by CRD1. PMID 22345606. model.S(1588,1243) curated (PR #222)
- 4334.52 prot_Q07560 [cytoplasm] + CDP-diacylglycerol (1-16:1, 2-16:1) [mitochondrial membrane] + phosphatidylglycerol (1-18:1, 2-16:1) [mitochondrial membrane] -> 2 H+ [mitochondrial membrane] + CMP [mitochondrial membrane] + cardiolipin (1-16:1, 2-16:1, 3-18:1, 4-16:1) [mitochondrial membrane]. CL synthase (1-16:1, 2-16:1, 3-18:1, 4-16:1), mitochondrial membrane (EC 2.7.8.41), encoded by CRD1. PMID 22345606. model.S(1588,1249) curated (PR #222)
- 4334.52 prot_Q07560 [cytoplasm] + CDP-diacylglycerol (1-18:0, 2-16:1) [mitochondrial membrane] + phosphatidylglycerol (1-18:1, 2-16:1) [mitochondrial membrane] -> 2 H+ [mitochondrial membrane] + CMP [mitochondrial membrane] + cardiolipin (1-18:0, 2-16:1, 3-18:1, 4-16:1) [mitochondrial membrane]. CL synthase (1-18:0, 2-16:1, 3-18:1, 4-16:1), mitochondrial membrane (EC 2.7.8.41), encoded by CRD1. PMID 22345606. model.S(1588,1255) curated (PR #222)
- 4334.52 prot_Q07560 [cytoplasm] + CDP-diacylglycerol (1-18:1, 2-16:1) [mitochondrial membrane] + phosphatidylglycerol (1-18:1, 2-16:1) [mitochondrial membrane] -> 2 H+ [mitochondrial membrane] + CMP [mitochondrial membrane] + cardiolipin (1-18:1, 2-16:1, 3-18:1, 4-16:1) [mitochondrial membrane]. CL synthase (1-18:1, 2-16:1, 3-18:1, 4-16:1), mitochondrial membrane (EC 2.7.8.41), encoded by CRD1. PMID 22345606. model.S(1588,1261) curated (PR #222)
- 4334.52 prot_Q07560 [cytoplasm] + CDP-diacylglycerol (1-16:0, 2-18:1) [mitochondrial membrane] + phosphatidylglycerol (1-18:1, 2-16:1) [mitochondrial membrane] -> 2 H+ [mitochondrial membrane] + CMP [mitochondrial membrane] + cardiolipin (1-16:0, 2-18:1, 3-18:1, 4-16:1) [mitochondrial membrane]. CL synthase (1-16:0, 2-18:1, 3-18:1, 4-16:1), mitochondrial membrane (EC 2.7.8.41), encoded by CRD1. PMID 22345606. model.S(1588,1267) curated (PR #222)
- 4334.52 prot_Q07560 [cytoplasm] + CDP-diacylglycerol (1-16:1, 2-18:1) [mitochondrial membrane] + phosphatidylglycerol (1-18:1, 2-16:1) [mitochondrial membrane] -> 2 H+ [mitochondrial membrane] + CMP [mitochondrial membrane] + cardiolipin (1-16:1, 2-18:1, 3-18:1, 4-16:1) [mitochondrial membrane]. CL synthase (1-16:1, 2-18:1, 3-18:1, 4-16:1), mitochondrial membrane (EC 2.7.8.41), encoded by CRD1. PMID 22345606. model.S(1588,1273) curated (PR #222)
- 0.490344 prot_Q08959 [cytoplasm] + H2O [mitochondrial membrane] + phosphatidylglycerol (1-18:1, 2-16:1) [mitochondrial membrane] -> 2 H+ [mitochondrial membrane] + glycerol 3-phosphate [mitochondrial membrane] + diglyceride (1-18:1, 2-16:1) [mitochondrial membrane]. PG phospholipase C (1-18:1, 2-16:1), mitochondrial membrane (EC 3.1.4.-), encoded by PGC1. PMID 22345606. model.S(1588,1775) curated (PR #222)
- 93.0332 prot_P25578 [cytoplasm] + CDP-diacylglycerol (1-16:0, 2-18:1) [mitochondrial membrane] + glycerol 3-phosphate [mitochondrial membrane] -> CMP [mitochondrial membrane] + 3-(3-sn-phosphatidyl)-sn-glycerol 1-phosphate (1-16:0, 2-18:1) [mitochondrial membrane]. phosphatidylglycerolphosphate synthase (1-16:0, 2-18:1), mitochondrial membrane (EC 2.7.8.5), encoded by PGS1. PMID 22345606. model.S(1588,1232) curated (PR #222)
- 0.242419 prot_P38812 [cytoplasm] + 3-(3-sn-phosphatidyl)-sn-glycerol 1-phosphate (1-16:0, 2-18:1) [mitochondrial membrane] + H2O [mitochondrial membrane] -> 2 H+ [mitochondrial membrane] + phosphate [mitochondrial membrane] + phosphatidylglycerol (1-16:0, 2-18:1) [mitochondrial membrane]. PGP phosphatase (1-16:0, 2-18:1), mitochondrial membrane (EC 3.1.3.27), encoded by GEP4. PMID 22345606. model.S(1588,1238) curated (PR #222)
- 4334.52 prot_Q07560 [cytoplasm] + CDP-diacylglycerol (1-16:0, 2-16:1) [mitochondrial membrane] + phosphatidylglycerol (1-16:0, 2-18:1) [mitochondrial membrane] -> 2 H+ [mitochondrial membrane] + CMP [mitochondrial membrane] + cardiolipin (1-16:0, 2-16:1, 3-16:0, 4-18:1) [mitochondrial membrane]. CL synthase (1-16:0, 2-16:1, 3-16:0, 4-18:1), mitochondrial membrane (EC 2.7.8.41), encoded by CRD1. PMID 22345606. model.S(1588,1244) curated (PR #222)
- 8.10821 prot_P53264 [cytoplasm] + H2O [mitochondrial membrane] + cardiolipin (1-16:0, 2-16:1, 3-16:0, 4-18:1) [mitochondrial membrane] -> H+ [mitochondrial membrane] + palmitate [mitochondrial membrane] + monolysocardiolipin (2-16:1, 3-16:0, 4-18:1) [mitochondrial membrane]. CL (1-16:0, 2-16:1, 3-16:0, 4-18:1) phospholipase (1-position), mitochondrial membrane (EC 3.5.1.-), encoded by CLD1. PMID 22345606.
- 8.10821 prot_P53264 [cytoplasm] + H2O [mitochondrial membrane] + cardiolipin (1-16:0, 2-16:1, 3-16:0, 4-18:1) [mitochondrial membrane] -> H+ [mitochondrial membrane] + palmitate [mitochondrial membrane] + monolysocardiolipin (1-16:0, 2-16:1, 4-18:1) [mitochondrial membrane]. CL (1-16:0, 2-16:1, 3-16:0, 4-18:1) phospholipase (3-position), mitochondrial membrane (EC 3.5.1.-), encoded by CLD1. PMID 22345606.
- 4334.52 prot_Q07560 [cytoplasm] + CDP-diacylglycerol (1-16:1, 2-16:1) [mitochondrial membrane] + phosphatidylglycerol (1-16:0, 2-18:1) [mitochondrial membrane] -> 2 H+ [mitochondrial membrane] + CMP [mitochondrial membrane] + cardiolipin (1-16:1, 2-16:1, 3-16:0, 4-18:1) [mitochondrial membrane]. CL synthase (1-16:1, 2-16:1, 3-16:0, 4-18:1), mitochondrial membrane (EC 2.7.8.41), encoded by CRD1. PMID 22345606. model.S(1588,1250) curated (PR #222)
- 4334.52 prot_Q07560 [cytoplasm] + CDP-diacylglycerol (1-18:0, 2-16:1) [mitochondrial membrane] + phosphatidylglycerol (1-16:0, 2-18:1) [mitochondrial membrane] -> 2 H+ [mitochondrial membrane] + CMP [mitochondrial membrane] + cardiolipin (1-18:0, 2-16:1, 3-16:0, 4-18:1) [mitochondrial membrane]. CL synthase (1-18:0, 2-16:1, 3-16:0, 4-18:1), mitochondrial membrane (EC 2.7.8.41), encoded by CRD1. PMID 22345606. model.S(1588,1256) curated (PR #222)
- 8.10821 prot_P53264 [cytoplasm] + H2O [mitochondrial membrane] + cardiolipin (1-18:0, 2-16:1, 3-16:0, 4-18:1) [mitochondrial membrane] -> H+ [mitochondrial membrane] + monolysocardiolipin (2-16:1, 3-16:0, 4-18:1) [mitochondrial membrane] + stearate [mitochondrial membrane]. CL (1-18:0, 2-16:1, 3-16:0, 4-18:1) phospholipase (1-position), mitochondrial membrane (EC 3.5.1.-), encoded by CLD1. PMID 22345606.
- 8.10821 prot_P53264 [cytoplasm] + H2O [mitochondrial membrane] + cardiolipin (1-18:0, 2-16:1, 3-16:0, 4-18:1) [mitochondrial membrane] -> H+ [mitochondrial membrane] + palmitate [mitochondrial membrane] + monolysocardiolipin (1-18:0, 2-16:1, 4-18:1) [mitochondrial membrane]. CL (1-18:0, 2-16:1, 3-16:0, 4-18:1) phospholipase (3-position), mitochondrial membrane (EC 3.5.1.-), encoded by CLD1. PMID 22345606.
- 4334.52 prot_Q07560 [cytoplasm] + CDP-diacylglycerol (1-18:1, 2-16:1) [mitochondrial membrane] + phosphatidylglycerol (1-16:0, 2-18:1) [mitochondrial membrane] -> 2 H+ [mitochondrial membrane] + CMP [mitochondrial membrane] + cardiolipin (1-18:1, 2-16:1, 3-16:0, 4-18:1) [mitochondrial membrane]. CL synthase (1-18:1, 2-16:1, 3-16:0, 4-18:1), mitochondrial membrane (EC 2.7.8.41), encoded by CRD1. PMID 22345606. model.S(1588,1262) curated (PR #222)
- 4334.52 prot_Q07560 [cytoplasm] + CDP-diacylglycerol (1-16:0, 2-18:1) [mitochondrial membrane] + phosphatidylglycerol (1-16:0, 2-18:1) [mitochondrial membrane] -> 2 H+ [mitochondrial membrane] + CMP [mitochondrial membrane] + cardiolipin (1-16:0, 2-18:1, 3-16:0, 4-18:1) [mitochondrial membrane]. CL synthase (1-16:0, 2-18:1, 3-16:0, 4-18:1), mitochondrial membrane (EC 2.7.8.41), encoded by CRD1. PMID 22345606. model.S(1588,1268) curated (PR #222)
- 8.10821 prot_P53264 [cytoplasm] + H2O [mitochondrial membrane] + cardiolipin (1-16:0, 2-18:1, 3-16:0, 4-18:1) [mitochondrial membrane] -> H+ [mitochondrial membrane] + palmitate [mitochondrial membrane] + monolysocardiolipin (2-18:1, 3-16:0, 4-18:1) [mitochondrial membrane]. CL (1-16:0, 2-18:1, 3-16:0, 4-18:1) phospholipase (1-position), mitochondrial membrane (EC 3.5.1.-), encoded by CLD1. PMID 22345606.
- 8.10821 prot_P53264 [cytoplasm] + H2O [mitochondrial membrane] + cardiolipin (1-16:0, 2-18:1, 3-16:0, 4-18:1) [mitochondrial membrane] -> H+ [mitochondrial membrane] + palmitate [mitochondrial membrane] + monolysocardiolipin (1-16:0, 2-18:1, 4-18:1) [mitochondrial membrane]. CL (1-16:0, 2-18:1, 3-16:0, 4-18:1) phospholipase (3-position), mitochondrial membrane (EC 3.5.1.-), encoded by CLD1. PMID 22345606.
- 4334.52 prot_Q07560 [cytoplasm] + CDP-diacylglycerol (1-16:1, 2-18:1) [mitochondrial membrane] + phosphatidylglycerol (1-16:0, 2-18:1) [mitochondrial membrane] -> 2 H+ [mitochondrial membrane] + CMP [mitochondrial membrane] + cardiolipin (1-16:1, 2-18:1, 3-16:0, 4-18:1) [mitochondrial membrane]. CL synthase (1-16:1, 2-18:1, 3-16:0, 4-18:1), mitochondrial membrane (EC 2.7.8.41), encoded by CRD1. PMID 22345606. model.S(1588,1274) curated (PR #222)
- 0.490344 prot_Q08959 [cytoplasm] + H2O [mitochondrial membrane] + phosphatidylglycerol (1-16:0, 2-18:1) [mitochondrial membrane] -> 2 H+ [mitochondrial membrane] + glycerol 3-phosphate [mitochondrial membrane] + diglyceride (1-16:0, 2-18:1) [mitochondrial membrane]. PG phospholipase C (1-16:0, 2-18:1), mitochondrial membrane (EC 3.1.4.-), encoded by PGC1. PMID 22345606. model.S(1588,1776) curated (PR #222)
- 128.625 prot_P38226 [cytoplasm] + stearoyl-CoA [endoplasmic reticulum membrane] + sn-2-acyl-1-lysophosphatidylinositol (16:1) [endoplasmic reticulum membrane] -> CoA [endoplasmic reticulum membrane] + 1-phosphatidyl-1D-myo-inositol (1-18:0, 2-16:1) [endoplasmic reticulum membrane]. lysoPI acyltransferase (1-18:0, 2-16:1), ER membrane (EC 2.3.-.-), encoded by CST26. PMID 22345606.
- 77.5652 prot_P38226 [cytoplasm] + CoA [endoplasmic reticulum membrane] + 1-phosphatidyl-1D-myo-inositol (1-18:0, 2-16:1) [endoplasmic reticulum membrane] -> stearoyl-CoA [endoplasmic reticulum membrane] + sn-2-acyl-1-lysophosphatidylinositol (16:1) [endoplasmic reticulum membrane]. lysoPI acyltransferase (1-18:0, 2-16:1), ER membrane (reversible) (EC 2.3.-.-), encoded by CST26. PMID 22345606.
- 128.625 prot_P38226 [cytoplasm] + stearoyl-CoA [endoplasmic reticulum membrane] + sn-2-acyl-1-lysophosphatidylinositol (18:1) [endoplasmic reticulum membrane] -> CoA [endoplasmic reticulum membrane] + 1-phosphatidyl-1D-myo-inositol (1-18:0, 2-18:1) [endoplasmic reticulum membrane]. lysoPI acyltransferase (1-18:0, 2-18:1), ER membrane (EC 2.3.-.-), encoded by CST26. PMID 22345606.
- 77.5652 prot_P38226 [cytoplasm] + CoA [endoplasmic reticulum membrane] + 1-phosphatidyl-1D-myo-inositol (1-18:0, 2-18:1) [endoplasmic reticulum membrane] -> stearoyl-CoA [endoplasmic reticulum membrane] + sn-2-acyl-1-lysophosphatidylinositol (18:1) [endoplasmic reticulum membrane]. lysoPI acyltransferase (1-18:0, 2-18:1), ER membrane (reversible) (EC 2.3.-.-), encoded by CST26. PMID 22345606.

Subsystem: Glycerophospholipid metabolism